GCA_003269275.1 (dienerlab/2026_strain_course): 4-amino-2-methyl-5-diphosphomethylpyrimidine biosynthesis
Organism: an organism or community that the file does not name
3 reactions and 3 genes.

1. 4-amino-2-methyl-5-phosphomethylpyrimidine synthetase (rxn08131_c0), EC 4.1.99.17
   H2O + NAD + AIR => 4 H+ + NADH + 2 Formate + 4-Amino-5-phosphomethyl-2-methylpyrimidine  (cytosol)
   Genes: QLTS01000002_1_104

2. ATP:4-amino-2-methyl-5-phosphomethylpyrimidine phosphotransferase (rxn03108_c0), EC 2.7.4.7
   H+ + ATP + 4-Amino-5-phosphomethyl-2-methylpyrimidine <=> ADP + 4-Amino-2-methyl-5-diphosphomethylpyrimidine  (cytosol)
   Genes: QLTS01000001_1_261 or QLTS01000002_1_185

3. thiC (gene name) (rxn20643_c0), EC 4.1.99.17
   S-Adenosyl-L-methionine + AIR => 2 H+ + L-Methionine + Formate + 4-Amino-5-phosphomethyl-2-methylpyrimidine + 5'-Deoxyadenosine + CO  (cytosol)
   Genes: QLTS01000002_1_104